1055532.3 (emmamglass/PATHGENN): Arginine and proline metabolism
Organism: Helicobacter pylori Aklavik86
17 reactions and 13 genes.
The model file names no subsystems; reactions are grouped by the subsystem or pathway that their identifiers have in BiGG, VMH, KEGG or MetaCyc, so a group may be only a fragment of its pathway.
Gene identifiers with a prefix, such as hpyk:HPAKL86_02310, appear to be sequence matches in KEGG and can belong to other species.

1. 1-pyrroline-5-carboxylate reductase, EC 1.5.1.2
   L-Proline + NADP <=> 1-Pyrroline-5-carboxylate + NADPH + 2 H+  (cytosol)
   Genes: hpyk:HPAKL86_02310

2. 1-pyrroline-5-carboxylate reductase, EC 1.5.1.2
   NAD + L-Proline <=> NADH + 2 H+ + 1-Pyrroline-5-carboxylate  (cytosol)
   Genes: hpyk:HPAKL86_02310

3. HPROa, EC 1.5.1.2
   trans-4-Hydroxy-L-proline + NAD <=> 3-Hydroxy-L-1-pyrroline-5-carboxylate + NADH + 2 H+  (cytosol)
   Genes: hpyk:HPAKL86_02310

4. L-hydroxyproline dehydrogenase (NADP), EC 1.5.1.2
   NADP + trans-4-Hydroxy-L-proline <=> NADPH + 2 H+ + 3-Hydroxy-L-1-pyrroline-5-carboxylate  (cytosol)
   Genes: hpyk:HPAKL86_02310

5. ARGDC, EC 4.1.1.19
   L-Arginine + H+ <=> Agmatine + CO2  (cytosol)
   Genes: hpyk:HPAKL86_05190

6. AGMATINE-DEIMINASE-RXN, EC 3.5.3.12
   H2O + Agmatine => NH3 + N-Carbamoylputrescine  (cytosol)
   Genes: hpyk:HPAKL86_06895

7. N-Carbamoylputrescine amidohydrolase, EC 3.5.1.53
   N-Carbamoylputrescine + H2O + 2 H+ => Putrescine + CO2 + NH3  (cytosol)
   Genes: hpo:HMPREF4655_20843

8. L-erythro-4-Hydroxyglutamate:2-oxoglutarate aminotransferase, EC 2.6.1.1, 2.6.1.23
   (2S,4R)-2-amino-4-hydroxypentanedioate + 2-Oxoglutarate <=> (2R)-2-hydroxy-4-oxopentanedioate + L-Glutamate  (cytosol)
   Genes: hpyk:HPAKL86_04320

9. L-Glutamate 5-semialdehyde:NAD+ oxidoreductase, EC 1.2.1.88, 1.5.1.12
   L-Glutamate5-semialdehyde + H2O + NAD <=> NADH + L-Glutamate + 2 H+  (cytosol)
   Genes: hpyk:HPAKL86_01435

10. carboxyspermidine carboxy-lyase (spermidine-forming), EC 4.1.1.-, 4.1.1.96
   (2S)-2-amino-5-[(3-aminopropyl)amino]pentanoate + H+ => Spermidine + CO2  (cytosol)
   Genes: hpyk:HPAKL86_00810

11. carboxynorspermidine carboxy-lyase (norspermidine-forming), EC 4.1.1.-, 4.1.1.96
   (2S)-2-amino-4-[(3-aminopropyl)amino]butanoate + H+ => Bis(3-aminopropyl)amine + CO2  (cytosol)
   Genes: hpyk:HPAKL86_00810

12. Proline Racemase, EC 5.1.1.4
   L-Proline => D-Proline  (cytosol)
   Genes: hdi:HDIA_0807

13. Creatinine iminohydrolase, EC 3.5.4.1, 3.5.4.21
   Creatinine + H2O + H+ <=> N-Methylhydantoin + NH3  (cytosol)
   Genes: loki:Lokiarch_40350

14. N-Methylimidazolidine-2,4-dione amidohydrolase (ATP-hydrolysing), EC 3.5.2.14
   N-Methylhydantoin + 2 H2O + ATP => N-Carbamoylsarcosine + ADP + Phosphate + 2 H+  (cytosol)
   Genes: bts:Btus_1120 or hpa:HPAG1_0680

15. 4-Guanidinobutanamide amidohydrolase, EC 3.5.1.4
   4-Guanidinobutanamide + H2O => 4-Guanidinobutanoate + NH3  (cytosol)
   Genes: vei:Veis_0353

16. ARGINASE-RXN, EC 3.5.3.1
   H2O + L-Arginine <=> Ornithine + Urea  (cytosol)
   Genes: hpyk:HPAKL86_00430

17. L-erythro-4-Hydroxyglutamate:NAD+ oxidoreductase, EC 1.5.1.12, 1.5.99.8
   4-Hydroxy-L-glutamate + NADH + 2 H+ <=> L-4-Hydroxyglutamatesemialdehyde + H2O + NAD  (cytosol)
   Genes: hpyk:HPAKL86_01435

Genes: hpo:HMPREF4655_20843, hpyk:HPAKL86_02310, hpyk:HPAKL86_05190, hpyk:HPAKL86_04320, bts:Btus_1120, hpa:HPAG1_0680, hpyk:HPAKL86_00810, hdi:HDIA_0807, loki:Lokiarch_40350, vei:Veis_0353, hpyk:HPAKL86_00430, hpyk:HPAKL86_06895, hpyk:HPAKL86_01435